# Teichoic acid biosynthesis - Escherichia coli O157:H7 EDL933 (EHEC)
KEGG pathway ece00552
Organism: Escherichia coli O157:H7 EDL933 (EHEC) (Prokaryotes > Bacteria > Enterobacteria > Escherichia)
Derived from the reference map by orthology, which does not show that the pathway is active here.
Class: Metabolism > Glycan biosynthesis and metabolism

Reactions
di-trans,poly-cis-Undecaprenyl diphosphate => di-trans,poly-cis-Undecaprenyl phosphate. di-trans,poly-cis-Undecaprenyl diphosphate + H2O <=> di-trans,poly-cis-Undecaprenyl phosphate + Orthophosphate (R05627, EC 3.6.1.27). Catalysed by undecaprenyl-diphosphatase: bacA (Z4410); undecaprenyl-diphosphatase: ybjG (Z1068).
UDP-N-acetyl-D-glucosamine + di-trans,poly-cis-Undecaprenyl phosphate => N-Acetyl-alpha-D-glucosaminyl-diphospho-ditrans,octacis-undecaprenol. UDP-N-acetyl-D-glucosamine + di-trans,poly-cis-Undecaprenyl phosphate <=> N-Acetyl-alpha-D-glucosaminyl-diphospho-ditrans,octacis-undecaprenol + UMP (R12859, EC 2.7.8.33). Catalysed by UDP-GlcNAc:undecaprenyl-phosphate/decaprenyl-phosphate GlcNAc-1-phosphate transferase: rfe (Z5295).
